One subsystem of SRR9220463.asm1 (Gibbons-Lab/2021_microbiome_course_data), a genome-scale metabolic model of an organism or community that the file does not name: 5 reactions and 5 genes.
The model file names no subsystems; reactions are grouped by the subsystem or pathway that their identifiers have in BiGG, VMH, KEGG or MetaCyc, so a group may be only a fragment of its pathway.

reaction | equation | compartment | EC | gene rule | PMID
3  nucleotidase  guanosine 3  phosphate | Guanosine 3 phosphate + H2O <=> Guanosine + Phosphate | cytosol | 3.1.3.6 | k141_154_55 | -
Deoxycytidine kinase | ATP + Deoxycytidine => ADP + DCMP + H+ | cytosol | 2.7.1.145, 2.7.1.213, 2.7.1.74 | k141_144_2 | -
Phosphoribosylformylglycinamidine synthase | ATP + N2-Formyl-N1-(5-phospho-D-ribosyl)glycinamide + L-Glutamine + H2O => ADP + 2-(Formamido)-N1-(5-phospho-D-ribosyl)acetamidine + L-Glutamate + 2 H+ + Phosphate | cytosol | 6.3.5.3 | k141_1_109 | -
Phosphoribosylaminoimidazole synthetase | ATP + 2-(Formamido)-N1-(5-phospho-D-ribosyl)acetamidine => ADP + 5-amino-1-(5-phospho-D-ribosyl)imidazole + H+ + Phosphate | cytosol | 6.3.3.1 | k141_186_9 | -
Uricase | 2 H2O + O2 + Urate => Allantoin + CO2 + Hydrogen peroxide | cytosol | 1.7.3.3 | k141_258_351 | -

Genes: k141_154_55, k141_144_2, k141_186_9, k141_1_109, k141_258_351

Subsystem: Nucleotides and nucleic acids